Path2Models BMID000000141608: Biosynthesis of type II polyketide products
Organism: Desulfovibrio magneticus (strain ATCC 700980 / DSM 13731 / RS-1)
1 reaction and 1 gene.
The model assigns no subsystems; reactions are grouped by the KEGG pathway of their KEGG reaction, so a group may be only a fragment of its pathway. Arrows are two-way because the pipeline did not curate directions.

reaction | equation | compartment | EC | gene rule | PMID
MNXR55427_i: FMNH2:NAD+ oxidoreductase | 2 H(+) + NADH(2-) + flavin mononucleotide ⇌ FMNH2 + NAD(+) | intracellular | 1.5.1.-, 1.5.1.29, 1.5.1.39, 1.5.1.41, 1.5.1.42 | MetaCyc_GHJL_33_MONOMER | -